peptidoglycan maturation (meso-diaminopimelate containing) in an organism or community that the file does not name
Subsystem of Faecimonas_sp017886705_corn_gapFilled_adapted (ParkinsonLab/Chicken_microbiome), a genome-scale metabolic model of an organism or community that the file does not name. It holds 5 reactions and 1 gene.

- H2O + two linked disacharide pentapeptide murein units (uncrosslinked, middle of chain) <-> D-Alanine + two linked disacharide pentapeptide and tetrapeptide murein units (uncrosslinked, middle of chain) in the cytosol. murein D,D-carboxypeptidase (murein5p5p) (periplasm) (EC 3.4.16.4), encoded by k141_214_9076_7409.
- D-Alanine + two disacharide linked murein units, tetrapeptide corsslinked tetrapeptide (A2pm->D-ala) (middle of chain) -> H2O + two disacharide linked murein units, pentapeptide crosslinked tetrapeptide (A2pm->D-ala) (middle of chain) in the cytosol. murein D,D-carboxypeptidase (murein5px4p) (periplasm) (EC 3.4.16.4), encoded by k141_214_9076_7409.
- D-Alanine + three disacharide linked murein units (tetrapeptide crosslinked tetrapeptide (A2pm->D-ala) & tetrapeptide corsslinked tetrapeptide (A2pm->D-ala)) (middle of chain) -> H2O + three disacharide linked murein units (pentapeptide crosslinked tetrapeptide (A2pm->D-ala) tetrapeptide corsslinked tetrapeptide (A2pm->D-ala)) (middle of chain) in the cytosol. murein D,D-carboxypeptidase (murein5px4px4p) (periplasm) (EC 3.4.16.4), encoded by k141_214_9076_7409.
- H2O + two linked disacharide pentapeptide and tetrapeptide murein units (uncrosslinked, middle of chain) <-> D-Alanine + two linked disacharide tetrapeptide murein units (uncrosslinked, middle of chain) in the cytosol. murein D,D-carboxypeptidase (murein5p4p) (periplasm) (EC 3.4.16.4), encoded by k141_214_9076_7409.
- H2O + two linked disacharide pentapeptide and tripeptide murein units (uncrosslinked, middle of chain) <-> D-Alanine + two linked disacharide tetrapeptide and tripeptide murein units (uncrosslinked, middle of chain) in the cytosol. murein D,D-carboxypeptidase (murein5p3p) (periplasm) (EC 3.4.16.4), encoded by k141_214_9076_7409.